One subsystem of Lactobacillus reuteri strain ZLR003 (Tjmoutinho/Lactobacillus), a genome-scale metabolic model of Limosilactobacillus reuteri: 4 reactions and 1 gene.
The model file names no subsystems; reactions are grouped by the subsystem or pathway that their identifiers have in BiGG, VMH, KEGG or MetaCyc, so a group may be only a fragment of its pathway.

reaction | equation | compartment | EC | gene rule | PMID
sinapoyl aldehyde:NAD oxidoreductase | H2O + NAD + Sinapaldehyde <-> NADH + 2 H+ + Sinapate | cytosol | 1.2.1.68 | 1598__SBML_DOToSBML_DOT__peg_._1497 | -
sinapoyl aldehyde:NADP oxidoreductase | H2O + NADP + Sinapaldehyde <-> NADPH + 2 H+ + Sinapate | cytosol | 1.2.1.68 | 1598__SBML_DOToSBML_DOT__peg_._1497 | -
Coniferyl aldehyde:NAD oxidoreductase | H2O + NAD + Ferulaldehyde <-> NADH + 2 H+ + Ferulate | cytosol | 1.2.1.68 | 1598__SBML_DOToSBML_DOT__peg_._1497 | -
Coniferyl aldehyde:NADP oxidoreductase | H2O + NADP + Ferulaldehyde <-> NADPH + 2 H+ + Ferulate | cytosol | 1.2.1.68 | 1598__SBML_DOToSBML_DOT__peg_._1497 | -

Subsystem: Phenylpropanoid biosynthesis